oleandomycin activation/inactivation in an organism or community that the file does not name
Subsystem of GCA_010669225.1 (dienerlab/2026_strain_course), a genome-scale metabolic model of an organism or community that the file does not name. It holds 3 reactions and 2 genes.

1. ATP phosphohydrolase (protein-secreting) (rxn00062_c0), EC 7.1.2.2
   H2O + ATP -> Phosphate + H+ + ADP  (cytosol)
   Genes: CP048627_1_172

2. xenobiotic-transporting ATPase (rxn05641_c0), EC 7.6.2.2
   H2O [cytosol] + ATP [cytosol] + Puromycin [cytosol] -> Phosphate [cytosol] + H+ [cytosol] + ADP [cytosol] + Puromycin [extracellular space]
   Genes: CP048627_1_2064

3. Clavulanate-exporting ATPase (rxn18865_c0), EC 7.6.2.2
   H2O [cytosol] + ATP [cytosol] + Clavulanate [cytosol] -> Phosphate [cytosol] + H+ [cytosol] + ADP [cytosol] + Clavulanate [extracellular space]
   Genes: CP048627_1_2064

Genes: CP048627_1_172, CP048627_1_2064